AGORA2 Roseburia nov ERR171282: Inositol phosphate metabolism
Organism: Roseburia nov ERR171282
3 reactions and 1 gene.

reaction | equation | compartment | EC | gene rule | PMID
MI1PP: Myo-Inositol 1-Phosphatase | H2O + 1D-myo-inositol 1-phosphate(2-) => myo-inositol + phosphate | cytosol | 3.1.3.25 | ERR171282.contigs.RAST.CDS.1420 | -
MI3PP: Myo-Inositol 3-Phosphatase | H2O + 1D-myo-inositol 3-phosphate(2-) => myo-inositol + phosphate | cytosol | 3.1.3.25 | ERR171282.contigs.RAST.CDS.1420 | -
MI4PP: Myo-Inositol 4-Phosphatase | H2O + 1D-myo-inositol 4-phosphate(2-) => myo-inositol + phosphate | cytosol | 3.1.3.25 | ERR171282.contigs.RAST.CDS.1420 | -